Path2Models BMID000000141738: Biotin metabolism
Organism: Xanthomonas axonopodis pv. citri (strain 306)
16 reactions and 20 genes.
The model assigns no subsystems; reactions are grouped by the KEGG pathway of their KEGG reaction, so a group may be only a fragment of its pathway. Arrows are two-way because the pipeline did not curate directions.

1. Biotinyl-5'-AMP:apo-[carboxylase] ligase (AMP-forming), EC 6.3.4.10, 6.3.4.11, 6.3.4.15, 6.3.4.9
   H(+) + AMP + Holo-[carboxylase] <-> biotinyl-5'-AMP + Apo-[carboxylase]  (intracellular)
   Genes: XAC4018

2. biotin:CoA ligase (AMP-forming), EC 6.2.1.11, 6.3.4.10, 6.3.4.11, 6.3.4.15, 6.3.4.9
   H(+) + ATP + biotin <-> diphosphate(3-) + biotinyl-5'-AMP  (intracellular)
   Genes: XAC4018

3. 6-Carboxyhyxanoate:CoA ligase (AMP-forming), EC 6.2.1.14
   diphosphate(3-) + AMP + pimeloyl-CoA(5-) <-> CoA + pimelate(2-) + ATP  (intracellular)
   Genes: MetaCyc_GH55_387_MONOMER

4. 7,8-Diaminononanoate:carbon-dioxide cyclo-ligase, EC 6.3.3.3
   3 H(+) + dethiobiotin(1-) + ADP + phosphate <-> 7,8-diaminononanoate cation + CO(2) + ATP  (intracellular)
   Genes: XAC3616 or MetaCyc_GH55_3616_MONOMER

5. 6-Carboxyhexanoyl-CoA:L-alanine C-carboxyhexanoyltransferase (decarboxylating), EC 2.3.1.47
   H(+) + L-alanine zwitterion + pimeloyl-CoA(5-) <-> 8-amino-7-oxononanoic acid zwitterion + CoA + CO(2)  (intracellular)
   Genes: XAC0387 or MetaCyc_GH55_387_MONOMER

6. S-Adenosyl-L-methionine:8-amino-7-oxononanoate aminotransferase, EC 2.6.1.62
   8-amino-7-oxononanoic acid zwitterion + S-adenosyl-L-methionine <-> 7,8-diaminononanoate cation + S-adenosyl-4-methylthio-2-oxobutanoate  (intracellular)
   Genes: XAC3068 or MetaCyc_GH55_3068_MONOMER

7. RXN-11484.c, EC 2.3.1.47
   8-amino-7-oxononanoic acid zwitterion + CO(2) + holo-[acyl-carrier protein] <-> Pimelyl-[acyl-carrier protein] + L-alanine zwitterion  (intracellular)
   Genes: XAC0387

8. pimelyl-[acyl-carrier protein] methyl ester hydrolase, EC 3.1.1.85
   Pimelyl-[acyl-carrier protein] + methanol <-> Pimelyl-[acyl-carrier protein] methyl ester + H2O  (intracellular)
   Genes: XAC0385

9. glutaryl-[acp]-methyl-ester:malonyl-[acyl-carrier protein] C-acyltransferase (decarboxylating), EC 2.3.1.179, 2.3.1.41
   CO(2) + holo-[acyl-carrier protein] + 3-Ketopimeloyl-[acp] methyl ester <-> carboxyacetyl-[acyl-carrier protein] + Glutaryl-[acp] methyl ester  (intracellular)
   Genes: XAC3625 or XAC4086 or XAC1129

10. S-adenosyl-L-methionine:malonyl-CoA O-methyltransferase, EC 2.1.1.197
   H(+) + S-adenosyl-L-homocysteine + Malonyl-[acp] methyl ester <-> S-adenosyl-L-methionine + carboxyacetyl-[acyl-carrier protein]  (intracellular)
   Genes: XAC0383 or XAC1698

11. dethiobiotin:sulfur sulfurtransferase, EC 2.8.1.6
   2 H(+) + dethiobiotin(1-) + 2 S-adenosyl-L-methionine + 2 e(-) + a sulfur acceptor <-> biotin + 2 5'-deoxyadenosine + 2 L-methionine zwitterion  (intracellular)
   Genes: XAC0388

12. malonyl-[acyl-carrier protein]-methyl-ester:malonyl-[acyl-carrier protein] C-acyltransferase, EC 2.3.1.179, 2.3.1.41
   CO(2) + holo-[acyl-carrier protein] + 3-Ketoglutaryl-[acp] methyl ester <-> carboxyacetyl-[acyl-carrier protein] + Malonyl-[acp] methyl ester  (intracellular)
   Genes: XAC3625 or XAC4086 or XAC1129

13. 3-hydroxyglutaryl-[acp]-methyl-ester:NADP+ oxidoreductase, EC 1.1.1.100
   H(+) + NADPH + 3-Ketoglutaryl-[acp] methyl ester <-> NADP(+) + 3-Hydroxyglutaryl-[acp] methyl ester  (intracellular)
   Genes: XAC0083 or XAC0384 or XAC0433 or XAC1127 or XAC4090

14. 3-hydroxyglutaryl-[acp]-methyl-ester hydro-lyase, EC 4.2.1.59
   H2O + Enoylglutaryl-[acp] methyl ester <-> 3-Hydroxyglutaryl-[acp] methyl ester  (intracellular)
   Genes: XAC1410

15. 3-hydroxypimeloyl-[acp]-methyl-ester:NADP+ oxidoreductase, EC 1.1.1.100
   H(+) + NADPH + 3-Ketopimeloyl-[acp] methyl ester <-> NADP(+) + 3-Hydroxypimeloyl-[acp] methyl ester  (intracellular)
   Genes: XAC0083 or XAC0384 or XAC0433 or XAC1127 or XAC4090

16. 3-hydroxypimeloyl-[acp]-methyl-ester hydro-lyase, EC 4.2.1.59
   H2O + Enoylpimeloyl-[acp] methyl ester <-> 3-Hydroxypimeloyl-[acp] methyl ester  (intracellular)
   Genes: XAC1410

Genes: XAC4018, XAC0388, XAC3616, MetaCyc_GH55_3616_MONOMER, XAC3068, MetaCyc_GH55_3068_MONOMER, XAC0387, MetaCyc_GH55_387_MONOMER, XAC0385, XAC0383, XAC1698, XAC0083, XAC0384, XAC0433, XAC1127, XAC4090, XAC1410, XAC3625, XAC4086, XAC1129